One subsystem of ah2.chip8.200301_constrained (YahyaFarooqi/AntiGEM), a genome-scale metabolic model of Bacillus subtilis subsp. subtilis str. 168: 15 reactions and 14 genes.
The model file names no subsystems; reactions are grouped by the subsystem or pathway that their identifiers have in BiGG, VMH, KEGG or MetaCyc, so a group may be only a fragment of its pathway.

1. Acyl CoA dehydrogenase  isobutyryl CoA, EC 1.3.99.2
   2 Isobutyryl-CoA + O2 -> 2 2-Methylprop-2-enoyl-CoA + 2 H2O  (cytosol)
   Genes: ydbM [BSU04520] or ldeJ [BSU18260] or fadE [BSU32820]
   MetaNetX MNXR95362 Closed in the default model.

2. Acetolactate synthase, EC 2.2.1.6
   H+ + 2 Pyruvate -> (S)-2-Acetolactate + CO2  (cytosol)
   Genes: (ilvB [BSU28310] and ilvH [BSU28300]) or alsS [BSU36010]
   Rhea 25252, 25251; KEGG R00226; MetaNetX MNXR95271

3. Ketol-acid reductoisomerase (2,3-dihydroxy-3-methylbutanoate), EC 1.1.1.86, 1.1.1.383
   (S)-2-Acetolactate + H+ + NADPH -> (R)-2,3-Dihydroxy-3-methylbutanoate + NADP+  (cytosol)
   Genes: ilvC [BSU28290]
   Rhea 22070, 22068; KEGG R04439; MetaNetX MNXR97523

4. Dihydroxy-acid dehydratase (2,3-dihydroxy-3-methylbutanoate), EC 4.2.1.9
   (R)-2,3-Dihydroxy-3-methylbutanoate -> 3-Methyl-2-oxobutanoate + H2O  (cytosol)
   Genes: ilvD [BSU21870]
   Rhea 24810, 24811; KEGG R04441; MetaNetX MNXR97358

5. 2-isopropylmalate synthase, EC 2.3.3.13
   3-Methyl-2-oxobutanoate + Acetyl-CoA + H2O -> 3-Carboxy-3-hydroxy-4-methylpentanoate + CoA + H+  (cytosol)
   Genes: leuA [BSU28280]
   Rhea 21527, 21525; KEGG R01213; MetaNetX MNXR100879

6. 2-isopropylmalate hydratase, EC 4.2.1.33
   3-Carboxy-3-hydroxy-4-methylpentanoate -> 2-Isopropylmaleate + H2O  (cytosol)
   Genes: leuC [BSU28260] and leuD [BSU28250]
   Rhea 16293, 16295; KEGG R03968; MetaNetX MNXR100826

7. 3-isopropylmalate dehydratase, EC 4.2.1.33
   2-Isopropylmaleate + H2O -> 3-Carboxy-2-hydroxy-4-methylpentanoate  (cytosol)
   Genes: leuC [BSU28260] and leuD [BSU28250]
   Rhea 10679, 10677; KEGG R04001; MetaNetX MNXR100827

8. 3-isopropylmalate dehydrogenase, EC 1.1.1.85
   3-Carboxy-2-hydroxy-4-methylpentanoate + NAD+ -> 3-Carboxy-4-methyl-2-oxopentanoate + H+ + NADH  (cytosol)
   Genes: leuB [BSU28270]
   Rhea 10894, 10893; KEGG R04426; MetaNetX MNXR100878

9. 2-Oxo-4-methyl-3-carboxypentanoate decarboxylation, EC 1.1.1.85
   3-Carboxy-4-methyl-2-oxopentanoate + H+ -> 4-Methyl-2-oxopentanoate + CO2  (cytosol)
   Rhea 25078, 25080; KEGG R01652; MetaNetX MNXR102180

10. Leucine transaminase, EC 2.6.1.42, 2.6.1.6, 2.6.1.67
   4-Methyl-2-oxopentanoate + L-Glutamate -> 2-Oxoglutarate + L-Leucine  (cytosol)
   Genes: ilvK [BSU38550] or ilvE [BSU02390]
   Rhea 18323, 18324; KEGG R01090; MetaNetX MNXR96229

11. Valine transaminase, EC 2.6.1.42, 2.6.1.6
   3-Methyl-2-oxobutanoate + L-Glutamate -> 2-Oxoglutarate + L-Valine  (cytosol)
   Genes: ilvK [BSU38550] or ilvE [BSU02390]
   Rhea 24813, 24816; KEGG R01214; MetaNetX MNXR96230

12. 2-aceto-2-hydroxybutanoate synthase, EC 2.2.1.6
   2-Oxobutanoate + H+ + Pyruvate -> (S)-2-Aceto-2-hydroxybutanoate + CO2  (cytosol)
   Genes: alsS [BSU36010] or (ilvB [BSU28310] and ilvH [BSU28300])
   Rhea 27657, 27655; KEGG R08648; MetaNetX MNXR95260

13. Ketol-acid reductoisomerase (2-Acetolactate), EC 1.1.1.86
   (S)-2-Aceto-2-hydroxybutanoate + H+ + NADPH -> (R)-2,3-Dihydroxy-3-methylpentanoate + NADP+  (cytosol)
   Genes: ilvC [BSU28290]
   Rhea 13496, 13494; MetaNetX MNXR100902

14. Dihydroxy-acid dehydratase (2,3-dihydroxy-3-methylpentanoate), EC 4.2.1.9
   (R)-2,3-Dihydroxy-3-methylpentanoate -> (S)-3-Methyl-2-oxopentanoate + H2O  (cytosol)
   Genes: ilvD [BSU21870]
   Rhea 27694, 27696; KEGG R05070; MetaNetX MNXR97359

15. Isoleucine transaminase, EC 2.6.1.42
   (S)-3-Methyl-2-oxopentanoate + L-Glutamate -> 2-Oxoglutarate + L-Isoleucine  (cytosol)
   Genes: ilvE [BSU02390] or ilvK [BSU38550]
   Rhea 24803, 24802; KEGG R02199; MetaNetX MNXR96228

Subsystem: Valine, leucine, and isoleucine metabolism